NAD metabolism in Staphylococcus aureus M0330
Subsystem of AGORA2 Staphylococcus aureus M0330, a genome-scale metabolic model of Staphylococcus aureus M0330, version 2.01. It holds 10 reactions and 8 genes.

reaction | equation | compartment | EC | gene rule | PMID
NADK: NAD Kinase | ATP + NAD+ → ADP + H+ + NADP+ | cytosol | 2.7.1.23 | SYM_RS12005 | -
NADK2: NAD kinase (dTTP) | dTTP + NAD+ → dTDP + H+ + NADP+ | cytosol | 2.7.1.23 | SYM_RS12005 | -
PNP: Purine-Nucleoside Phosphorylase | phosphate + N-Ribosylnicotinamide ⇌ H+ + Nicotinamide + alpha-D-Ribose 1-phosphate | cytosol | 2.4.2.-, 2.4.2.1 | SYM_RS07875 or SYM_RS04440 | -
NNAM: nicotinamidase | H2O + Nicotinamide → Nicotinate + Ammonium | cytosol | 3.5.1.19 | SYM_RS16675 | -
NAPRT: NAPRTase | H+ + Nicotinate + 5-Phospho-alpha-D-ribose 1-diphosphate → Nicotinate D-ribonucleotide + Diphosphate | cytosol | 2.4.2.11 | SYM_RS16650 | -
NNATr: Nicotinate-Nucleotide Adenylyltransferase | ATP + H+ + Nicotinate D-ribonucleotide → Deamino-NAD+ + Diphosphate | cytosol | 2.7.7.1, 2.7.7.18 | 1157023.3.2185_4.peg | -
NADS1: NAD synthase (nh3) | ATP + Deamino-NAD+ + Ammonium → AMP + H+ + NAD+ + Diphosphate | cytosol | 6.3.1.5, 6.3.5.1 | 1157023.3.2503.peg | -
NNDMBRT: Nicotinate-nucleotide dimethylbenzimidazole phosphoribosyltransferase | 5,6-Dimethylbenzimidazole + Nicotinate D-ribonucleotide → N1-(5-Phospho-alpha-D-ribosyl)-5,6-dimethylbenzimidazole + H+ + Nicotinate | cytosol | 2.4.2.21 | - | -
NP1_r: nucleotide phosphatase | H+ + Nicotinate + alpha-D-Ribose 1-phosphate ⇌ Nicotinate D-ribonucleoside + phosphate | cytosol | 2.4.2.1 | SYM_RS07875 or SYM_RS04440 | -
NT5C: Nicotinate D-Ribonucleotide Phosphohydrolase | H2O + Nicotinate D-ribonucleotide → Nicotinate D-ribonucleoside + phosphate | cytosol | 3.1.3.-, 3.1.3.5 | SYM_RS07395 | -

Genes: SYM_RS12005, 1157023.3.2503.peg, SYM_RS16650, SYM_RS16675, 1157023.3.2185_4.peg, SYM_RS07875, SYM_RS04440, SYM_RS07395